One subsystem of AGORA2 Escherichia coli 2866350, a genome-scale metabolic model of Escherichia coli 2866350, version 2.01: 86 reactions and 74 genes.

1. 2,3-Cyclic UMP 3-nucleotidohydrolase, EC 3.1.4.16
   2,3-cyclic UMP(1-) + H2O => 3-UMP(2-) + H+  (cytosol)
   Genes: EC2866350_RS24535
   MetaNetX MNXR34

2. 2,3-Cyclic CMP 3-nucleotidohydrolase, EC 3.1.4.16
   2,3-Cyclic CMP + H2O => 3-cmp + H+  (cytosol)
   Genes: EC2866350_RS24535
   MetaNetX MNXR35

3. 2,3-Cyclic AMP 3-nucleotidohydrolase, EC 3.1.4.16
   2,3-Cyclic AMP + H2O => 3-AMP(2-) + H+  (cytosol)
   Genes: EC2866350_RS24535
   MetaNetX MNXR36

4. 2,3-Cyclic GMP 3-nucleotidohydrolase, EC 3.1.4.16
   2,3-Cyclic GMP + H2O => 3-GMP + H+  (cytosol)
   Genes: EC2866350_RS24535
   MetaNetX MNXR37

5. Adenylate Kinase, EC 2.7.4.3
   AMP + ATP <=> 2 ADP  (cytosol)
   Genes: 1116027.3.747_17.peg
   Rhea 12976; KEGG R00127; MetaNetX MNXR95450

6. Adentylate Kinase (GTP), EC 2.7.4.10, 2.7.4.4
   AMP + GTP <=> ADP + GDP  (cytosol)
   Genes: 1116027.3.747_17.peg
   MetaNetX MNXR95452

7. Adenylate Cyclase, EC 4.6.1.1
   ATP => 3,5-cyclic AMP(1-) + Diphosphate  (cytosol)
   Genes: (WP_000281680.1 or EC2866350_RS22375 or EC2866350_RS18635) or (EC2866350_RS18635 or EC2866350_RS22375 or WP_000281680.1)
   Rhea 15392; KEGG R00089; MetaNetX MNXR95444

8. 3, 5-Cyclic-Nucleotide Phosphodiesterase, EC 3.1.4.17, 3.1.4.53
   3,5-cyclic AMP(1-) + H2O => AMP + H+  (cytosol)
   Genes: EC2866350_RS18525 or EC2866350_RS10125
   Rhea 25280; KEGG R00191; MetaNetX MNXR95886

9. ADPribose Diphosphatase, EC 3.6.1.13
   ADPribose + H2O => AMP + 2 H+ + alpha-D-Ribose 5-phosphate  (cytosol)
   Genes: WP_000917117.1 or EC2866350_RS18535
   MetaNetX MNXR95480

10. AMP nucleosidase, EC 3.2.2.4
   AMP + H2O => Adenine + alpha-D-Ribose 5-phosphate  (cytosol)
   Genes: WP_001060251.1 or EC2866350_RS12525
   MetaNetX MNXR68363

11. adenine deaminase, EC 3.5.4.2
   Adenine + H2O + H+ => Hypoxanthine + Ammonium  (cytosol)
   Genes: WP_001065694.1 or EC2866350_RS21630
   Rhea 23691; KEGG R01244; MetaNetX MNXR95443

12. hypoxanthine dehydrogenase, EC 1.17.1.4
   H2O + Hypoxanthine + NAD+ => H+ + NADH + Xanthine  (cytosol)
   Genes: EC2866350_RS02900 or EC2866350_RS17165 or EC2866350_RS17170 or EC2866350_RS17175
   Rhea 24673; KEGG R01768; MetaNetX MNXR100747

13. Purine-Nucleoside Phosphorylase (Xanthosine), EC 2.4.2.-, 2.4.2.1
   phosphate + xanthosine <=> alpha-D-Ribose 1-phosphate + Xanthine  (cytosol)
   Genes: EC2866350_RS25770 or WP_000224877.1
   Rhea 27641; KEGG R02297; MetaNetX MNXR103349

14. Purine-Nucleoside Phosphorylase (Adenosine), EC 2.4.2.1
   Adenosine + phosphate <=> Adenine + alpha-D-Ribose 1-phosphate  (cytosol)
   Genes: EC2866350_RS25770 or WP_000224877.1
   Rhea 27645; KEGG R01561; MetaNetX MNXR103343

15. Ap4A hydrolase, EC 3.6.1.41
   P(1),P(4)-bis(5-adenosyl) tetraphosphate(4-) + H2O => 2 ADP + 2 H+  (cytosol)
   Genes: EC2866350_RS01660
   MetaNetX MNXR734

16. 3, 5-Bisphosphate Nucleotidase, EC 3.1.3.7, 3.1.3.97
   H2O + adenosine 3,5-bismonophosphate(4-) => AMP + phosphate  (cytosol)
   Genes: EC2866350_RS24540
   Rhea 10043; KEGG R00188; MetaNetX MNXR96321

17. 3,5-Cyclic-nucleotide 5-nucleotidohydrolase
   3,5-Cyclic nucleotide + H2O <=> Nucleoside 5-phosphate  (cytosol)
   Genes: EC2866350_RS10125 or EC2866350_RS18525

18. ATPcytidine 5-Phosphotransferase, EC 2.7.1.213, 2.7.1.48
   ATP + Cytidine => ADP + CMP + H+  (cytosol)
   Genes: EC2866350_RS12950 or WP_001295424.1 or (WP_000808376.1 or EC2866350_RS16795)
   Rhea 24677; KEGG R00513; MetaNetX MNXR97041

19. cytidine kinase (GTP), EC 2.7.1.213, 2.7.1.48
   Cytidine + GTP => CMP + GDP + H+  (cytosol)
   Genes: EC2866350_RS12950 or WP_001295424.1 or (EC2866350_RS16795 or WP_000808376.1)
   Rhea 28165; KEGG R00517; MetaNetX MNXR97042

20. Cytidylate Kinase (CMP), EC 2.7.4.14, 2.7.4.25
   ATP + CMP <=> ADP + CDP  (cytosol)
   Genes: WP_000125016.1 or EC2866350_RS06450
   Rhea 11603; KEGG R00512; MetaNetX MNXR97047

21. adenylate kinase (CTP)
   AMP + CTP <=> ADP + CDP  (cytosol)
   Genes: 1116027.3.747_17.peg

22. Nucleoside-Diphosphate Kinase (ATP:CDP), EC 2.7.4.6
   ATP + CDP <=> ADP + CTP  (cytosol)
   Genes: EC2866350_RS15000 or WP_000963837.1
   Rhea 25240; KEGG R00570; MetaNetX MNXR101936

23. dCTP deaminase, EC 3.5.4.13
   CTP + H2O + H+ => Ammonium + UTP  (cytosol)
   Genes: EC2866350_RS12945 or WP_001234767.1
   MetaNetX MNXR82167

24. CTP Synthase (NH3), EC 6.3.4.2
   ATP + Ammonium + UTP => ADP + CTP + 2 H+ + phosphate  (cytosol)
   Genes: EC2866350_RS16655 or (EC2866350_RS19245 or WP_000207685.1)
   Rhea 16600; KEGG R00571; MetaNetX MNXR96944

25. ribonucleoside-triphosphate reductase (CTP), EC 1.17.4.2
   CTP + Reduced thioredoxin => dCTP + H2O + Oxidized thioredoxin  (cytosol)
   Genes: EC2866350_RS24815
   KEGG R02022; MetaNetX MNXR104076

26. adenylate kinase (dCTP)
   AMP + dCTP <=> ADP + dCDP  (cytosol)
   Genes: 1116027.3.747_17.peg

27. Cytidylate Kinase (dCMP), EC 2.7.4.13, 2.7.4.14, 2.7.4.25
   ATP + dCMP <=> ADP + dCDP  (cytosol)
   Genes: WP_000125016.1 or EC2866350_RS06450
   Rhea 25097; KEGG R01665; MetaNetX MNXR97053

28. Nucleoside-Diphosphate Kinase (ATP:dCDP), EC 2.7.4.6
   ATP + dCDP <=> ADP + dCTP  (cytosol)
   Genes: EC2866350_RS15000 or WP_000963837.1
   Rhea 27681; KEGG R02326; MetaNetX MNXR101939

29. dCTP deaminase, EC 3.5.4.13
   dCTP + H2O + H+ => dUTP + Ammonium  (cytosol)
   Genes: WP_001234767.1 or EC2866350_RS12945
   Rhea 22683; KEGG R02325; MetaNetX MNXR97201

30. adenylate kinase (dUTP)
   AMP + dUTP <=> ADP + dUDP  (cytosol)
   Genes: 1116027.3.747_17.peg

31. Nucleoside-Diphosphate Kinase (ATP:dUDP), EC 2.7.4.6
   ATP + dUDP <=> ADP + dUTP  (cytosol)
   Genes: EC2866350_RS15000 or WP_000963837.1
   Rhea 28585; KEGG R02331; MetaNetX MNXR101938

32. ATP:dUMP Phosphotransferase, EC 3.2.1.18
   ATP + dUMP <=> ADP + dUDP  (cytosol)
   Genes: EC2866350_RS23880 or EC2866350_RS21515 or WP_001295237.1
   MetaNetX MNXR70065

33. UTPcytidine 5-phosphotransferase, EC 2.7.1.48
   Cytidine + UTP => CMP + H+ + UDP  (cytosol)
   Genes: EC2866350_RS12950 or WP_001295424.1 or (EC2866350_RS16795 or WP_000808376.1)
   MetaNetX MNXR73672

34. Nucleoside-Diphosphate Kinase (ATP:UDP), EC 2.7.4.6
   ATP + UDP <=> ADP + UTP  (cytosol)
   Genes: 1116027.3.2910_16.peg
   Rhea 25101; KEGG R00156; MetaNetX MNXR101935

35. ribonucleoside-triphosphate reductase (UTP), EC 1.17.4.2
   Reduced thioredoxin + UTP => dUTP + H2O + Oxidized thioredoxin  (cytosol)
   Genes: EC2866350_RS24815
   KEGG R02023; MetaNetX MNXR104079

36. Uridine triphosphate:AMP phosphotransferase, EC 2.7.4.10
   AMP + UTP <=> ADP + UDP  (cytosol)
   Genes: 1116027.3.747_17.peg
   MetaNetX MNXR73615

37. Ribonucleoside-Diphosphate Reductase (CDP), EC 1.17.4.1
   CDP + Reduced thioredoxin => dCDP + H2O + Oxidized thioredoxin  (cytosol)
   Genes: EC2866350_RS13815 or (EC2866350_RS16015 and EC2866350_RS16010 and EC2866350_RS16020) or EC2866350_RS13810
   KEGG R02024; MetaNetX MNXR104064

38. Deoxyguanylate Kinase (dGMP:ATP), EC 2.7.4.12, 2.7.4.13, 2.7.4.8
   ATP + dGMP <=> ADP + dGDP  (cytosol)
   Genes: (WP_001295237.1 or EC2866350_RS23880 or EC2866350_RS21515) or (WP_001295237.1 or EC2866350_RS23880 or EC2866350_RS21515)
   Rhea 12700; KEGG R02090; MetaNetX MNXR97320

39. adenylate kinase (dGTP)
   AMP + dGTP <=> ADP + dGDP  (cytosol)
   Genes: 1116027.3.747_17.peg

40. Nucleoside-Diphosphate Kinase (ATP:dGDP), EC 2.7.4.6
   ATP + dGDP <=> ADP + dGTP  (cytosol)
   Genes: EC2866350_RS15000 or WP_000963837.1
   Rhea 27693; KEGG R01857; MetaNetX MNXR96118

41. Nucleoside triphosphate tripolyhydrolase, EC 3.1.5.1
   dGTP + H2O => Deoxyguanosine + triphosphate(5-)  (cytosol)
   Genes: WP_000057067.1
   MetaNetX MNXR69563

42. adenylate kinase (Inorganic triphosphate), EC 2.7.4.3
   AMP + triphosphate(5-) <=> ADP + Diphosphate  (cytosol)
   Genes: WP_001220233.1 or EC2866350_RS03855
   MetaNetX MNXR480

43. Deoxyuridine Kinase (ATP:Deoxyuridine), EC 2.7.1.145, 2.7.1.21
   ATP + Deoxyuridine => ADP + dUMP + H+  (cytosol)
   Genes: (WP_000068079.1 or EC2866350_RS08420) or WP_001173673.1
   Rhea 28209; KEGG R02099; MetaNetX MNXR97817

44. Thymidylate Synthase, EC 2.1.1.45
   dUMP + 5,10-Methylenetetrahydrofolate => 7,8-Dihydrofolate + dTMP  (cytosol)
   Genes: 1116027.3.3289_20.peg
   KEGG R02101; MetaNetX MNXR104889

45. DTMP Kinase, EC 2.7.4.12, 2.7.4.13, 2.7.4.9
   ATP + dTMP => ADP + dTDP  (cytosol)
   Genes: WP_001257000.1 or EC2866350_RS07445
   Rhea 13520; KEGG R02094; MetaNetX MNXR97804

46. adenylate kinase (dTTP)
   AMP + dTTP <=> ADP + dTDP  (cytosol)
   Genes: 1116027.3.747_17.peg

47. Nucleoside-Diphosphate Kinase (ATP:dTDP), EC 2.7.4.6
   ATP + dTDP <=> ADP + dTTP  (cytosol)
   Genes: EC2866350_RS15000 or WP_000963837.1
   Rhea 27685; KEGG R02093; MetaNetX MNXR101937

48. Deoxyuridine Phosphorylase, EC 2.4.2.1, 2.4.2.2, 2.4.2.3, 2.4.2.4
   Deoxyuridine + phosphate <=> 2-Deoxy-D-ribose 1-phosphate + uracil  (cytosol)
   Genes: EC2866350_RS25770 or WP_000224877.1
   Rhea 22827; KEGG R02484; MetaNetX MNXR97818

49. guanosine-5-triphosphate,3-diphosphate diphosphatase, EC 3.6.1.40
   Guanosine 3-diphosphate 5-triphosphate + H2O => H+ + phosphate + Guanosine 3,5-bis(diphosphate)  (cytosol)
   Genes: EC2866350_RS22230 or WP_001299253.1
   MetaNetX MNXR69191

50. guanosine-3,5-bis(diphosphate) 3-diphosphatase, EC 3.1.7.2
   H2O + Guanosine 3,5-bis(diphosphate) => GDP + Diphosphate  (cytosol)
   Genes: EC2866350_RS16675 or EC2866350_RS21525
   MetaNetX MNXR69771

51. Inosine hydrolase, EC 3.2.2.8
   H2O + Inosine => Hypoxanthine + D-ribose  (cytosol)
   Genes: (EC2866350_RS13460 or EC2866350_RS01550) or WP_001114535.1
   MetaNetX MNXR69281

52. Nucleoside-Diphosphate Kinase (ATP:GDP), EC 2.7.4.6
   ATP + GDP <=> ADP + GTP  (cytosol)
   Genes: EC2866350_RS15000 or WP_000963837.1
   Rhea 27689; KEGG R00330; MetaNetX MNXR96119

53. Nucleoside-Diphosphate Kinase (ATP:DIDP), EC 2.7.4.6
   ATP + dIDP <=> ADP + dITP(4-)  (cytosol)
   Genes: WP_000963837.1
   Rhea 30942; KEGG R03530; MetaNetX MNXR101934

54. ATP:nucleoside-phosphate phosphotransferase
   ATP + Nucleoside phosphate <=> ADP + Nucleoside diphosphate  (cytosol)
   Genes: WP_001295237.1 or EC2866350_RS21515 or EC2866350_RS23880

55. 5-Nucleotidase (dAMP), EC 3.1.3.5, 3.1.3.89
   dAMP(2-) + H2O => 2-deoxyadenosine + phosphate  (cytosol)
   Genes: EC2866350_RS03885
   Rhea 29374; KEGG R02088; MetaNetX MNXR102036

56. Deoxyadenosine Deaminase, EC 3.5.4.4
   2-deoxyadenosine + H2O + H+ => Deoxyinosine + Ammonium  (cytosol)
   Genes: EC2866350_RS10570 or WP_000567488.1
   Rhea 28193; KEGG R02556; MetaNetX MNXR97076

57. 5-Nucleotidase (AMP), EC 3.1.3.5
   AMP + H2O => Adenosine + phosphate  (cytosol)
   Genes: EC2866350_RS03885
   Rhea 29378; KEGG R00183; MetaNetX MNXR102037

58. Adenosine Kinase, EC 2.7.1.20, 2.7.1.74
   Adenosine + ATP => ADP + AMP + H+  (cytosol)
   Genes: WP_001269520.1 or EC2866350_RS01925
   Rhea 20827; KEGG R00185; MetaNetX MNXR95456

59. 5-Nucleotidase (dGMP), EC 3.1.3.5, 3.1.3.89
   dGMP + H2O => Deoxyguanosine + phosphate  (cytosol)
   Genes: EC2866350_RS03885
   Rhea 29382; KEGG R01968; MetaNetX MNXR102038

60. 3, 5-Cyclic-Nucleotide Phosphodiesterase, EC 3.1.4.17, 3.1.4.35
   3,5-cyclic GMP(1-) + H2O => GMP + H+  (cytosol)
   Genes: EC2866350_RS10125 or EC2866350_RS18525
   Rhea 16960; KEGG R01234; MetaNetX MNXR100078

61. Guanylate Kinase (GMP:ATP), EC 2.7.4.8
   ATP + GMP <=> ADP + GDP  (cytosol)
   Genes: (WP_001295237.1 or EC2866350_RS21515 or EC2866350_RS23880) or (EC2866350_RS21515 or EC2866350_RS23880 or WP_001295237.1)
   Rhea 20783; KEGG R00332; MetaNetX MNXR100144

62. guanylate kinase (GMPdATP), EC 2.7.4.8
   dATP + GMP <=> dADP + GDP  (cytosol)
   Genes: WP_001295237.1 or EC2866350_RS23880 or EC2866350_RS21515
   MetaNetX MNXR69139

63. adenylate kinase (dATP)
   AMP + dATP <=> ADP + dADP  (cytosol)
   Genes: 1116027.3.747_17.peg

64. Nucleoside-Diphosphate Kinase (ATP:dADP), EC 2.7.4.6
   ATP + dADP <=> ADP + dATP  (cytosol)
   Genes: EC2866350_RS15000 or WP_000963837.1
   Rhea 27677; KEGG R01137; MetaNetX MNXR101940

65. ATP:AMP Phosphotransferase Ec:2.7.4.11
   ATP + dAMP(2-) <=> ADP + dADP  (cytosol)
   Genes: WP_001220233.1 or EC2866350_RS03855
   MetaNetX MNXR68634

66. GMP Reductase, EC 1.7.1.7
   GMP + 2 H+ + NADPH => IMP + NADP+ + Ammonium  (cytosol)
   Genes: 1116027.3.371.peg
   Rhea 17188; KEGG R01134; MetaNetX MNXR100382

67. Adenylosuccinate Synthase, EC 6.3.4.4
   L-aspartate + GTP + IMP => N6-(1,2-Dicarboxyethyl)-AMP + GDP + 2 H+ + phosphate  (cytosol)
   Genes: 1116027.3.4742.peg
   Rhea 15756; KEGG R01135; MetaNetX MNXR95495

68. IMP Dehydrogenase, EC 1.1.1.205
   H2O + IMP + NAD+ => H+ + NADH + Xanthosine 5-phosphate  (cytosol)
   Genes: 1116027.3.2899_19.peg
   Rhea 11711; KEGG R01130; MetaNetX MNXR100830

69. GMP Synthase, EC 6.3.5.2
   ATP + L-glutamine + H2O + Xanthosine 5-phosphate => AMP + L-glutamate + GMP + 2 H+ + Diphosphate  (cytosol)
   Genes: 1116027.3.2900_17.peg
   Rhea 11683; KEGG R01231; MetaNetX MNXR100384

70. 5-Nucleotidase (GMP), EC 3.1.3.5
   GMP + H2O => Guanosine + phosphate  (cytosol)
   Genes: EC2866350_RS03885
   Rhea 27717; KEGG R01227; MetaNetX MNXR100381

71. Guanosine ribohydrolase, EC 3.2.2.1
   Guanosine + H2O => Guanine + D-ribose  (cytosol)
   Genes: EC2866350_RS01550 or EC2866350_RS13460
   MetaNetX MNXR69180

72. guanosine kinase, EC 2.7.1.73
   ATP + Guanosine => ADP + GMP + H+  (cytosol)
   Genes: EC2866350_RS03870
   MetaNetX MNXR2817

73. Guanosine Aminohydrolase, EC 3.5.4.15
   Guanosine + H2O + H+ <=> Ammonium + xanthosine  (cytosol)
   Genes: EC2866350_RS12725
   KEGG R02145; MetaNetX MNXR105466

74. Xanthosine hydrolase, EC 3.2.2.8
   H2O + xanthosine => D-ribose + Xanthine  (cytosol)
   Genes: EC2866350_RS13460 or EC2866350_RS01550
   MetaNetX MNXR70077

75. 5-Nucleotidase (XMP), EC 3.1.3.5
   H2O + Xanthosine 5-phosphate => phosphate + xanthosine  (cytosol)
   Genes: EC2866350_RS03885
   Rhea 28533; KEGG R02719; MetaNetX MNXR102029

76. Ribonucleoside-Diphosphate Reductase (ADP), EC 1.17.4.1
   ADP + Reduced thioredoxin => dADP + H2O + Oxidized thioredoxin  (cytosol)
   Genes: EC2866350_RS13815 or (EC2866350_RS16015 and EC2866350_RS16020 and EC2866350_RS16010) or EC2866350_RS13810
   KEGG R02017; MetaNetX MNXR104060

77. Ribonucleoside-Diphosphate Reductase (GDP), EC 1.17.4.1
   GDP + Reduced thioredoxin => dGDP + H2O + Oxidized thioredoxin  (cytosol)
   Genes: EC2866350_RS13815 or (EC2866350_RS16015 and EC2866350_RS16010 and EC2866350_RS16020) or EC2866350_RS13810
   KEGG R02019; MetaNetX MNXR104062

78. Ribonucleoside-Diphosphate Reductase (UDP), EC 1.17.4.1
   Reduced thioredoxin + UDP => dUDP + H2O + Oxidized thioredoxin  (cytosol)
   Genes: EC2866350_RS13815 or (EC2866350_RS16015 and EC2866350_RS16010 and EC2866350_RS16020) or EC2866350_RS13810
   KEGG R02018; MetaNetX MNXR104066

79. ribonucleoside-triphosphate reductase (ATP), EC 1.17.4.2
   ATP + Reduced thioredoxin => dATP + H2O + Oxidized thioredoxin  (cytosol)
   Genes: EC2866350_RS24815
   KEGG R02014; MetaNetX MNXR104070

80. ribonucleoside-triphosphate reductase (GTP), EC 1.17.4.2
   GTP + Reduced thioredoxin => dGTP + H2O + Oxidized thioredoxin  (cytosol)
   Genes: EC2866350_RS24815
   KEGG R02020; MetaNetX MNXR104073

81. Sulfate Adenylyltransferase, EC 2.7.7.4
   ATP + H+ + sulfate => 5-adenylyl sulfate(2-) + Diphosphate  (cytosol)
   Genes: 1116027.3.3200_9.peg or 1116027.3.3201_10.peg
   KEGG R00529; MetaNetX MNXR104240

82. Adenylyl-Sulfate Kinase, EC 2.7.1.25
   5-adenylyl sulfate(2-) + ATP => ADP + H+ + Phosphoadenosine phosphosulfate  (cytosol)
   Genes: 1116027.3.3199.peg
   Rhea 24155; KEGG R00509; MetaNetX MNXR95159

83. Thymidine Kinase (ATP:Thymidine), EC 2.7.1.145, 2.7.1.21
   ATP + Thymidine => ADP + dTMP + H+  (cytosol)
   Genes: (WP_000068079.1 or EC2866350_RS08420) or WP_001173673.1
   KEGG R01567; MetaNetX MNXR104885

84. UMP Kinase, EC 2.7.4.14, 2.7.4.22, 2.7.4.4
   ATP + UMP <=> ADP + UDP  (cytosol)
   Genes: (WP_001220233.1 or EC2866350_RS03855) or (EC2866350_RS21515 or EC2866350_RS23880 or WP_001295237.1)
   KEGG R00158; MetaNetX MNXR105118

85. ITPcytidine 5-phosphotransferase, EC 2.7.4.14
   Cytidine + ITP(3-) => CMP + H+ + IDP(3-)  (cytosol)
   Genes: (EC2866350_RS06450 or WP_000125016.1) or (WP_000808376.1 or EC2866350_RS16795)
   MetaNetX MNXR73711

86. Nucleoside-Diphosphate Kinase (ATP:IDP), EC 2.7.4.6
   ATP + IDP(3-) <=> ADP + ITP(3-)  (cytosol)
   Genes: EC2866350_RS15000 or WP_000963837.1
   Rhea 30350; KEGG R00722; MetaNetX MNXR101941

Subsystem: Nucleotide interconversion